AGORA 1.03 Ochrobactrum intermedium LMG 3301: Fatty acid synthesis (part 2 of 2)
Organism: Ochrobactrum intermedium LMG 3301
167 reactions and 36 genes.

85. 14mtpalm2eACP[c][e]:nad[c]P+ oxidoreductase (A-specific) (EAR14M16)
   14-methyl-trans-hexa-dec-2-enoyl-ACP + proton + Nicotinamide adenine dinucleotide phosphate - reduced => 14-methyl-hexa-decanoyl-ACP + Nicotinamide adenine dinucleotide phosphate  (cytosol)
   Genes: g.2725.peg.2876 or g.2725.peg.195

86. 14-methyl-trans-hexa-dec-2-enoyl-ACPNAD+ oxidoreductase (A-specific) (EAR14M16x)
   14-methyl-trans-hexa-dec-2-enoyl-ACP + proton + Nicotinamide adenine dinucleotide - reduced => 14-methyl-hexa-decanoyl-ACP + Nicotinamide adenine dinucleotide  (cytosol)
   Genes: g.2725.peg.1084 or g.2725.peg.3765

87. 12-methyl-trans-tetra-dec-2-enoyl-ACPNAD+ oxidoreductase (A-specific) (EAR12M14x)
   12-methyl-trans-tetra-dec-2-enoyl-ACP + proton + Nicotinamide adenine dinucleotide - reduced => 12-methyl-tetra-decanoyl-ACP + Nicotinamide adenine dinucleotide  (cytosol)
   Genes: g.2725.peg.1084 or g.2725.peg.3765

88. 10-methyl-trans-dodec-2-enoyl-ACPNAD+ oxidoreductase (A-specific) (EAR10M12x)
   10-methyl-trans-dodec-2-enoyl-ACP + proton + Nicotinamide adenine dinucleotide - reduced => 10-methyl-dodecanoyl-ACP + Nicotinamide adenine dinucleotide  (cytosol)
   Genes: g.2725.peg.1084 or g.2725.peg.3765

89. 8-methyl-trans-dec-2-enoyl-ACPNAD+ oxidoreductase (A-specific) (EAR8M10x)
   8-methyl-trans-dec-2-enoyl-ACP + proton + Nicotinamide adenine dinucleotide - reduced => 8-methyl-decanoyl-ACP + Nicotinamide adenine dinucleotide  (cytosol)
   Genes: g.2725.peg.1084 or g.2725.peg.3765

90. 6-methyl-trans-oct-2-enoyl-ACPNAD+ oxidoreductase (A-specific) (EAR6M8x)
   6-methyl-trans-oct-2-enoyl-ACP + proton + Nicotinamide adenine dinucleotide - reduced => 6-methyl-octanoyl-ACP + Nicotinamide adenine dinucleotide  (cytosol)
   Genes: g.2725.peg.3765 or g.2725.peg.1084

91. 4-methyl-trans-hex-2-enoyl-ACPNAD+ oxidoreductase (A-specific) (EAR4M6x)
   4-methyl-trans-hex-2-enoyl-ACP + proton + Nicotinamide adenine dinucleotide - reduced => 4-methyl-hexanoyl-ACP + Nicotinamide adenine dinucleotide  (cytosol)
   Genes: g.2725.peg.1084 or g.2725.peg.3765

92. 10mtundec2eACP[c][e]:nad[c]P+ oxidoreductase (A-specific) (EAR10M11)
   10-methyl-trans-undec-2-enoyl-ACP + proton + Nicotinamide adenine dinucleotide phosphate - reduced => 10-methyl-undecanoyl-ACP + Nicotinamide adenine dinucleotide phosphate  (cytosol)
   Genes: g.2725.peg.2876 or g.2725.peg.195

93. 10-methyl-undecanoyl-ACPmalonyl-[acyl-carrier-protein] C-acyltransferase (decarboxylating) (3OAS10M11)
   10-methyl-undecanoyl-ACP + proton + Malonyl-[acyl-carrier protein] => 12-methyl-3-oxo-tridecanoyl-ACP + acyl carrier protein + carbon dioxide  (cytosol)
   Genes: (g.2725.peg.4012 or g.2725.peg.4037 or g.2725.peg.4152) and g.2725.peg.4318

94. 12-methyl-3-oxo-tridecanoyl-ACPNADP+ oxidoreductase (3OAR12M13)
   12-methyl-3-oxo-tridecanoyl-ACP + proton + Nicotinamide adenine dinucleotide phosphate - reduced <=> 12-methyl-3-hydroxy-tridecanoyl-ACP + Nicotinamide adenine dinucleotide phosphate  (cytosol)
   Genes: g.2725.peg.240 or g.2725.peg.1358 or g.2725.peg.1166 or g.2725.peg.1649 or g.2725.peg.4001 or g.2725.peg.1945 or g.2725.peg.4457 or g.2725.peg.3050 or g.2725.peg.3185 or g.2725.peg.2323 or g.2725.peg.2023 or g.2725.peg.1168 or g.2725.peg.386

95. 10-methyl-trans-undec-2-enoyl-ACPNAD+ oxidoreductase (A-specific) (EAR10M11x)
   10-methyl-trans-undec-2-enoyl-ACP + proton + Nicotinamide adenine dinucleotide - reduced => 10-methyl-undecanoyl-ACP + Nicotinamide adenine dinucleotide  (cytosol)
   Genes: g.2725.peg.1084 or g.2725.peg.3765

96. 12mttritec2eACP[c][e]:nad[c]P+ oxidoreductase (A-specific) (EAR12M13)
   12-methyl-trans-tridec-2-enoyl-ACP + proton + Nicotinamide adenine dinucleotide phosphate - reduced => 12-methyl-tridecanoyl-ACP + Nicotinamide adenine dinucleotide phosphate  (cytosol)
   Genes: g.2725.peg.195 or g.2725.peg.2876

97. 12-methyl-tridecanoyl-ACPmalonyl-[acyl-carrier-protein] C-acyltransferase (decarboxylating) (3OAS12M13)
   12-methyl-tridecanoyl-ACP + proton + Malonyl-[acyl-carrier protein] => 14-methyl-3-oxo-pentadecanoyl-ACP + acyl carrier protein + carbon dioxide  (cytosol)
   Genes: g.2725.peg.4318 and (g.2725.peg.4152 or g.2725.peg.4037 or g.2725.peg.4012)

98. 14-methyl-3-oxo-pentadecanoyl-ACPNADP+ oxidoreductase (3OAR14M15)
   14-methyl-3-oxo-pentadecanoyl-ACP + proton + Nicotinamide adenine dinucleotide phosphate - reduced <=> 14-methyl-3-hydroxy-pentadecanoyl-ACP + Nicotinamide adenine dinucleotide phosphate  (cytosol)
   Genes: g.2725.peg.1945 or g.2725.peg.4457 or g.2725.peg.4001 or g.2725.peg.1649 or g.2725.peg.1166 or g.2725.peg.240 or g.2725.peg.1358 or g.2725.peg.386 or g.2725.peg.1168 or g.2725.peg.2023 or g.2725.peg.2323 or g.2725.peg.3185 or g.2725.peg.3050

99. 12-methyl-trans-tridec-2-enoyl-ACPNAD+ oxidoreductase (A-specific) (EAR12M13x)
   12-methyl-trans-tridec-2-enoyl-ACP + proton + Nicotinamide adenine dinucleotide - reduced => 12-methyl-tridecanoyl-ACP + Nicotinamide adenine dinucleotide  (cytosol)
   Genes: g.2725.peg.3765 or g.2725.peg.1084

100. 14mtpentdec2eACP[c][e]:nad[c]P+ oxidoreductase (A-specific) (EAR14M15)
   14-methyl-trans-pentadec-2-enoyl-ACP + proton + Nicotinamide adenine dinucleotide phosphate - reduced => 14-methyl-pentadecanoyl-ACP + Nicotinamide adenine dinucleotide phosphate  (cytosol)
   Genes: g.2725.peg.2876 or g.2725.peg.195

101. 14-methyl-trans-pentadec-2-enoyl-ACPNAD+ oxidoreductase (A-specific) (EAR14M15x)
   14-methyl-trans-pentadec-2-enoyl-ACP + proton + Nicotinamide adenine dinucleotide - reduced => 14-methyl-pentadecanoyl-ACP + Nicotinamide adenine dinucleotide  (cytosol)
   Genes: g.2725.peg.3765 or g.2725.peg.1084

102. 4mtpent2eACP[c][e]:nad[c]P+ oxidoreductase (A-specific) (EAR4M5)
   4-methyl-trans-pent-2-enoyl-ACP + proton + Nicotinamide adenine dinucleotide phosphate - reduced => 4-methyl-pentanoyl-ACP + Nicotinamide adenine dinucleotide phosphate  (cytosol)
   Genes: g.2725.peg.195 or g.2725.peg.2876

103. 4-methyl-pentanoyl-ACPmalonyl-[acyl-carrier-protein] C-acyltransferase (decarboxylating) (3OAS4M5)
   4-methyl-pentanoyl-ACP + proton + Malonyl-[acyl-carrier protein] => 6-methyl-3-oxo-heptanoyl-ACP + acyl carrier protein + carbon dioxide  (cytosol)
   Genes: g.2725.peg.4318 and (g.2725.peg.4152 or g.2725.peg.4012 or g.2725.peg.4037)

104. 6-methyl-3-oxo-heptanoyl-ACPNADP+ oxidoreductase (3OAR6M7)
   6-methyl-3-oxo-heptanoyl-ACP + proton + Nicotinamide adenine dinucleotide phosphate - reduced <=> 6-methyl-3-hydroxy-heptanoyl-ACP + Nicotinamide adenine dinucleotide phosphate  (cytosol)
   Genes: g.2725.peg.3050 or g.2725.peg.3185 or g.2725.peg.2323 or g.2725.peg.2023 or g.2725.peg.1168 or g.2725.peg.386 or g.2725.peg.240 or g.2725.peg.1358 or g.2725.peg.1649 or g.2725.peg.1166 or g.2725.peg.4457 or g.2725.peg.1945 or g.2725.peg.4001

105. 4-methyl-trans-pent-2-enoyl-ACPNAD+ oxidoreductase (A-specific) (EAR4M5x)
   4-methyl-trans-pent-2-enoyl-ACP + proton + Nicotinamide adenine dinucleotide - reduced => 4-methyl-pentanoyl-ACP + Nicotinamide adenine dinucleotide  (cytosol)
   Genes: g.2725.peg.3765 or g.2725.peg.1084

106. 6mthept2eACP[c][e]:nad[c]P+ oxidoreductase (A-specific) (EAR6M7)
   6-methyl-trans-hept-2-enoyl-ACP + proton + Nicotinamide adenine dinucleotide phosphate - reduced => 6-methyl-heptanoyl-ACP + Nicotinamide adenine dinucleotide phosphate  (cytosol)
   Genes: g.2725.peg.2876 or g.2725.peg.195

107. 6-methyl-heptanoyl-ACPmalonyl-[acyl-carrier-protein] C-acyltransferase (decarboxylating) (3OAS6M7)
   6-methyl-heptanoyl-ACP + proton + Malonyl-[acyl-carrier protein] => 8-methyl-3-oxo-nonanoyl-ACP + acyl carrier protein + carbon dioxide  (cytosol)
   Genes: g.2725.peg.4318 and (g.2725.peg.4152 or g.2725.peg.4012 or g.2725.peg.4037)

108. 8-methyl-3-oxo-nonanoyl-ACPNADP+ oxidoreductase (3OAR8M9)
   8-methyl-3-oxo-nonanoyl-ACP + proton + Nicotinamide adenine dinucleotide phosphate - reduced <=> 8-methyl-3-hydroxy-nonanoyl-ACP + Nicotinamide adenine dinucleotide phosphate  (cytosol)
   Genes: g.2725.peg.2023 or g.2725.peg.386 or g.2725.peg.1168 or g.2725.peg.3050 or g.2725.peg.3185 or g.2725.peg.2323 or g.2725.peg.1649 or g.2725.peg.1166 or g.2725.peg.1945 or g.2725.peg.4457 or g.2725.peg.4001 or g.2725.peg.1358 or g.2725.peg.240

109. 6-methyl-trans-hept-2-enoyl-ACPNAD+ oxidoreductase (A-specific) (EAR6M7x)
   6-methyl-trans-hept-2-enoyl-ACP + proton + Nicotinamide adenine dinucleotide - reduced => 6-methyl-heptanoyl-ACP + Nicotinamide adenine dinucleotide  (cytosol)
   Genes: g.2725.peg.1084 or g.2725.peg.3765

110. 8mtnon2eACP[c][e]:nad[c]P+ oxidoreductase (A-specific) (EAR8M9)
   8-methyl-trans-non-2-enoyl-ACP + proton + Nicotinamide adenine dinucleotide phosphate - reduced => 8-methyl-nonanoyl-ACP + Nicotinamide adenine dinucleotide phosphate  (cytosol)
   Genes: g.2725.peg.195 or g.2725.peg.2876

111. 8-methyl-nonanoyl-ACPmalonyl-[acyl-carrier-protein] C-acyltransferase (decarboxylating) (3OAS8M9)
   8-methyl-nonanoyl-ACP + proton + Malonyl-[acyl-carrier protein] => 10-methyl-3-oxo-undecanoyl-ACP + acyl carrier protein + carbon dioxide  (cytosol)
   Genes: g.2725.peg.4318 and (g.2725.peg.4152 or g.2725.peg.4037 or g.2725.peg.4012)

112. 10-methyl-3-oxo-undecanoyl-ACPNADP+ oxidoreductase (3OAR10M11)
   10-methyl-3-oxo-undecanoyl-ACP + proton + Nicotinamide adenine dinucleotide phosphate - reduced <=> 10-methyl-3-hydroxy-undecanoyl-ACP + Nicotinamide adenine dinucleotide phosphate  (cytosol)
   Genes: g.2725.peg.2023 or g.2725.peg.386 or g.2725.peg.1168 or g.2725.peg.3050 or g.2725.peg.3185 or g.2725.peg.2323 or g.2725.peg.1166 or g.2725.peg.1649 or g.2725.peg.4457 or g.2725.peg.1945 or g.2725.peg.4001 or g.2725.peg.1358 or g.2725.peg.240

113. 8-methyl-trans-non-2-enoyl-ACPNAD+ oxidoreductase (A-specific) (EAR8M9x)
   8-methyl-trans-non-2-enoyl-ACP + proton + Nicotinamide adenine dinucleotide - reduced => 8-methyl-nonanoyl-ACP + Nicotinamide adenine dinucleotide  (cytosol)
   Genes: g.2725.peg.1084 or g.2725.peg.3765

114. 3-hydroxyacyl-CoA dehydratase (3-hydroxyisobutyryl-CoA) (ECOAH12), EC 4.2.1.17
   2-Methylprop-2-enoyl-CoA + Water => (S)-3-Hydroxyisobutyryl-CoA  (cytosol)
   Genes: g.2725.peg.3768 or g.2725.peg.3718

115. 3-hydroxyacyl-CoA ((R)-3-hydroxybutanoyl-CoA) (ECOAH1R)
   (R)-3-hydroxybutanoyl-CoA(4-) <=> crotonoyl-CoA(4-) + Water  (cytosol)
   Genes: g.2725.peg.1778

116. 3-hydroxyacyl-CoA dehydratase (3-hydroxybutanoyl-CoA) (ECOAH1), EC 4.2.1.150, 4.2.1.17, 4.2.1.55
   (S)-3-hydroxybutanoyl-CoA(4-) <=> crotonoyl-CoA(4-) + Water  (cytosol)
   Genes: g.2725.peg.3718 or g.2725.peg.3768

117. 2-Methylprop-2-enoyl-CoA (2-Methylbut-2-enoyl-CoA) (ECOAH9)
   2-methylcrotonoyl-CoA(4-) + Water <=> (2S,3S)-3-hydroxy-2-methylbutanoyl-CoA(4-)  (cytosol)
   Genes: (g.2725.peg.3718 or g.2725.peg.3768) or g.2725.peg.2660

118. 3-hydroxyacyl-CoA dehydrogenase (2-Methylacetoacetyl-CoA) (HACD9), EC 1.1.1.178, 1.1.1.35
   (2S,3S)-3-hydroxy-2-methylbutanoyl-CoA(4-) + Nicotinamide adenine dinucleotide <=> 2-methylacetoacetyl-CoA(4-) + proton + Nicotinamide adenine dinucleotide - reduced  (cytosol)
   Genes: ((g.2725.peg.2660 or g.2725.peg.1316 or g.2725.peg.1357) and g.2725.peg.2660) or (g.2725.peg.2660 or g.2725.peg.1357 or g.2725.peg.1316)

119. fatty-acid--CoA ligase (tetradecanoate) (FACOAL140)
   ATP + Coenzyme A + tetradecanoate (n-C14:0) <=> AMP + Diphosphate + Tetradecanoyl-CoA (n-C14:0CoA)  (cytosol)
   Genes: g.2725.peg.4307 or g.2725.peg.2727 or g.2725.peg.2961 or g.2725.peg.3785 or g.2725.peg.3140

120. fatty-acid--CoA ligase (hexadecanoate) (FACOAL160), EC 6.2.1.3
   ATP + Coenzyme A + Hexadecanoate (n-C16:0) <=> AMP + Palmitoyl-CoA (n-C16:0CoA) + Diphosphate  (cytosol)
   Genes: (g.2725.peg.4307 or g.2725.peg.2727 or g.2725.peg.2961 or g.2725.peg.3785 or g.2725.peg.3140) or g.2725.peg.2869

121. Fatty-Acid- Coenzyme A Ligase (Hexadecenoate) (FACOAL161)
   ATP + Coenzyme A + Hexadecenoate (n-C16:1) <=> AMP + Hexadecenoyl-CoA (n-C16:1CoA) + Diphosphate  (cytosol)
   Genes: g.2725.peg.4307 or g.2725.peg.2961 or g.2725.peg.2727 or g.2725.peg.3785 or g.2725.peg.3140

122. fatty-acid--CoA ligase (octadecanoate) (FACOAL180), EC 6.2.1.3
   ATP + Coenzyme A + octadecanoate (n-C18:0) <=> AMP + Diphosphate + Stearoyl-CoA (n-C18:0CoA)  (cytosol)
   Genes: g.2725.peg.3785 or g.2725.peg.3140 or g.2725.peg.4307 or g.2725.peg.2727 or g.2725.peg.2961

123. fatty-acid--CoA ligase (octadecenoate) (FACOAL181)
   ATP + Coenzyme A + octadecenoate (n-C18:1) <=> AMP + Octadecenoyl-CoA (n-C18:1CoA) + Diphosphate  (cytosol)
   Genes: g.2725.peg.4307 or g.2725.peg.2961 or g.2725.peg.2727 or g.2725.peg.3785 or g.2725.peg.3140

124. fatty-acid--CoA ligase (ANTEISO15) (FACOALAI15)
   ATP + Coenzyme A + Fatty acid (Anteiso-C15:0) <=> fa4coa,Anteiso-C15:0 CoA Anteisopentadecanoyl-CoA + AMP + Diphosphate  (cytosol)
   Genes: g.2725.peg.4307 or g.2725.peg.2727 or g.2725.peg.2961 or g.2725.peg.3785 or g.2725.peg.3140

125. fatty-acid--CoA ligase (ANTEISO17) (FACOALAI17)
   ATP + Coenzyme A + Fatty acid (Anteiso-C17:0) <=> fa12coa,Anteiso-C17:0 CoA Anteisoheptadecanoyl-CoA + AMP + Diphosphate  (cytosol)
   Genes: g.2725.peg.2727 or g.2725.peg.2961 or g.2725.peg.4307 or g.2725.peg.3140 or g.2725.peg.3785

126. fatty-acid--CoA ligase (ISO14) (FACOALI14)
   ATP + Coenzyme A + Fatty acid (Iso-C14:0) <=> AMP + fa1coa,Iso-C14:0 CoA Isotetradecanoyl-CoA + Diphosphate  (cytosol)
   Genes: g.2725.peg.2961 or g.2725.peg.2727 or g.2725.peg.4307 or g.2725.peg.3140 or g.2725.peg.3785

127. fatty-acid--CoA ligase (ISO15) (FACOALI15)
   ATP + Coenzyme A + Fatty acid (Iso-C15:0) <=> AMP + fa3coa,Iso-C15:0 CoA Isopentadecanoyl-CoA + Diphosphate  (cytosol)
   Genes: g.2725.peg.3140 or g.2725.peg.3785 or g.2725.peg.2727 or g.2725.peg.2961 or g.2725.peg.4307

128. fatty-acid--CoA ligase (ISO16) (FACOALI16)
   ATP + Coenzyme A + Fatty acid (iso-C16:0) <=> AMP + fa6coa,Iso-C16:0 CoA Isohexadecanoyl-CoA + Diphosphate  (cytosol)
   Genes: g.2725.peg.3785 or g.2725.peg.3140 or g.2725.peg.4307 or g.2725.peg.2961 or g.2725.peg.2727

129. fatty-acid--CoA ligase (ISO17) (FACOALI17)
   ATP + Coenzyme A + Fatty acid (Iso-C17:0) <=> AMP + fa11coa, Iso-C17:0 CoA Isoheptadecanoyl-CoA + Diphosphate  (cytosol)
   Genes: g.2725.peg.3785 or g.2725.peg.3140 or g.2725.peg.4307 or g.2725.peg.2727 or g.2725.peg.2961

130. 3-hydroxyacyl-CoA dehydrogenase (acetoacetyl-CoA) (HACD1), EC 1.1.1.35
   Acetoacetyl-CoA + proton + Nicotinamide adenine dinucleotide - reduced <=> (S)-3-hydroxybutanoyl-CoA(4-) + Nicotinamide adenine dinucleotide  (cytosol)
   Genes: (g.2725.peg.2660 and (g.2725.peg.2660 or g.2725.peg.1316 or g.2725.peg.1357)) or (g.2725.peg.1316 or g.2725.peg.1357 or g.2725.peg.2660)

131. 3-hydroxyacyl-CoA dehydrogenase (3-oxohexanoyl-CoA) (HACD2), EC 1.1.1.211, 1.1.1.35
   3-Oxohexanoyl-CoA + proton + Nicotinamide adenine dinucleotide - reduced <=> (S)-3-Hydroxyhexanoyl-CoA + Nicotinamide adenine dinucleotide  (cytosol)
   Genes: ((g.2725.peg.1316 or g.2725.peg.1357 or g.2725.peg.2660) and g.2725.peg.2660) or (g.2725.peg.2660 or g.2725.peg.1357 or g.2725.peg.1316)

132. 3-hydroxyacyl-CoA dehydrogenase (3-oxooctanoyl-CoA) (HACD3), EC 1.1.1.211, 1.1.1.35
   3-Oxooctanoyl-CoA + proton + Nicotinamide adenine dinucleotide - reduced <=> (S)-3-Hydroxyoctanoyl-CoA + Nicotinamide adenine dinucleotide  (cytosol)
   Genes: (g.2725.peg.2660 and (g.2725.peg.1357 or g.2725.peg.1316 or g.2725.peg.2660)) or (g.2725.peg.2660 or g.2725.peg.1316 or g.2725.peg.1357)

133. 3-hydroxyacyl-CoA dehydratase (3-hydroxyoctanoyl-CoA) (ECOAH3), EC 4.2.1.17, 4.2.1.74
   (S)-3-Hydroxyoctanoyl-CoA <=> Water + trans-Oct-2-enoyl-CoA  (cytosol)
   Genes: g.2725.peg.3718 or g.2725.peg.3768

134. 3-hydroxyacyl-CoA dehydrogenase (3-oxodecanoyl-CoA) (HACD4), EC 1.1.1.211, 1.1.1.35
   3-Oxodecanoyl-CoA + proton + Nicotinamide adenine dinucleotide - reduced <=> (S)-3-Hydroxydecanoyl-CoA + Nicotinamide adenine dinucleotide  (cytosol)
   Genes: (g.2725.peg.2660 and (g.2725.peg.1357 or g.2725.peg.1316 or g.2725.peg.2660)) or (g.2725.peg.1316 or g.2725.peg.1357 or g.2725.peg.2660)

135. 3-hydroxyacyl-CoA dehydratase (3-hydroxydecanoyl-CoA) (ECOAH4), EC 4.2.1.17, 4.2.1.74
   (S)-3-Hydroxydecanoyl-CoA <=> trans-Dec-2-enoyl-CoA + Water  (cytosol)
   Genes: g.2725.peg.3718 or g.2725.peg.3768

136. 3-hydroxyacyl-CoA dehydrogenase (3-oxododecanoyl-CoA) (HACD5), EC 1.1.1.211, 1.1.1.35
   3-Oxododecanoyl-CoA + proton + Nicotinamide adenine dinucleotide - reduced <=> (S)-3-Hydroxydodecanoyl-CoA + Nicotinamide adenine dinucleotide  (cytosol)
   Genes: ((g.2725.peg.1316 or g.2725.peg.1357 or g.2725.peg.2660) and g.2725.peg.2660) or (g.2725.peg.1316 or g.2725.peg.1357 or g.2725.peg.2660)

137. 3-hydroxyacyl-CoA dehydratase (3-hydroxydodecanoyl-CoA) (ECOAH5), EC 4.2.1.17, 4.2.1.74
   (S)-3-Hydroxydodecanoyl-CoA <=> trans-Dodec-2-enoyl-CoA + Water  (cytosol)
   Genes: g.2725.peg.3768 or g.2725.peg.3718

138. 3-hydroxyacyl-CoA dehydrogenase (3-oxotetradecanoyl-CoA) (HACD6), EC 1.1.1.211, 1.1.1.35
   3-Oxotetradecanoyl-CoA + proton + Nicotinamide adenine dinucleotide - reduced <=> (S)-3-Hydroxytetradecanoyl-CoA + Nicotinamide adenine dinucleotide  (cytosol)
   Genes: ((g.2725.peg.2660 or g.2725.peg.1357 or g.2725.peg.1316) and g.2725.peg.2660) or (g.2725.peg.2660 or g.2725.peg.1316 or g.2725.peg.1357)

139. 3-hydroxyacyl-CoA dehydratase (3-hydroxytetradecanoyl-CoA) (ECOAH6), EC 4.2.1.17, 4.2.1.74
   (S)-3-Hydroxytetradecanoyl-CoA <=> Water + trans-Tetradec-2-enoyl-CoA  (cytosol)
   Genes: g.2725.peg.3768 or g.2725.peg.3718

140. 3-hydroxyacyl-CoA dehydrogenase (3-oxohexadecanoyl-CoA) (HACD7), EC 1.1.1.211, 1.1.1.35
   3-oxopalmitoyl-CoA(4-) + proton + Nicotinamide adenine dinucleotide - reduced <=> (S)-3-Hydroxyhexadecanoyl-CoA + Nicotinamide adenine dinucleotide  (cytosol)
   Genes: ((g.2725.peg.2660 or g.2725.peg.1357 or g.2725.peg.1316) and g.2725.peg.2660) or (g.2725.peg.1316 or g.2725.peg.1357 or g.2725.peg.2660)

141. 3-hydroxyacyl-CoA dehydratase (3-hydroxyhexadecanoyl-CoA) (ECOAH7), EC 4.2.1.17, 4.2.1.74
   (S)-3-Hydroxyhexadecanoyl-CoA <=> Water + trans-Hexadec-2-enoyl-CoA  (cytosol)
   Genes: g.2725.peg.3718 or g.2725.peg.3768

142. 3-hydroxyadipyl-CoA dehydrogenase (NADH) (HADPCOADH3), EC 1.1.1.157, 1.1.1.35
   (3S)-3-Hydroxyadipyl-CoA + Nicotinamide adenine dinucleotide => proton + Nicotinamide adenine dinucleotide - reduced + 3-Oxoadipyl-CoA  (cytosol)
   Genes: (g.2725.peg.2660 and (g.2725.peg.1357 or g.2725.peg.1316 or g.2725.peg.2660)) or (g.2725.peg.2660 or g.2725.peg.1316 or g.2725.peg.1357)

143. beta-ketoacyl-ACP synthase (KAS14), EC 2.3.1.-, 2.3.1.179, 2.3.1.180
   Acetyl-ACP + proton + Malonyl-[acyl-carrier protein] => acyl carrier protein + Acetoacetyl-ACP + carbon dioxide  (cytosol)
   Genes: (g.2725.peg.4318 and (g.2725.peg.4152 or g.2725.peg.4012 or g.2725.peg.4037)) or g.2725.peg.1054 or g.2725.peg.4455

144. 3-oxoacyl-[acyl-carrier-protein] reductase (n-C4:0) (3OAR40), EC 1.1.1.100
   Acetoacetyl-ACP + proton + Nicotinamide adenine dinucleotide phosphate - reduced <=> (3R)-3-Hydroxyacyl-[acyl-carrier protein] + Nicotinamide adenine dinucleotide phosphate  (cytosol)
   Genes: g.2725.peg.240 or g.2725.peg.1358 or g.2725.peg.1945 or g.2725.peg.4457 or g.2725.peg.4001 or g.2725.peg.1649 or g.2725.peg.1166 or g.2725.peg.2323 or g.2725.peg.3185 or g.2725.peg.3050 or g.2725.peg.1168 or g.2725.peg.386 or g.2725.peg.2023

145. 3-hydroxyacyl-[acyl-carrier-protein] dehydratase (n-C4:0) (3HAD40), EC 4.2.1.58
   (3R)-3-Hydroxyacyl-[acyl-carrier protein] => But-2-enoyl-[acyl-carrier protein] + Water  (cytosol)
   Genes: g.2725.peg.1867

146. enoyl-[acyl-carrier-protein] reductase (NADH) (n-C4:0) (EAR40x), EC 2.3.1.-
   But-2-enoyl-[acyl-carrier protein] + proton + Nicotinamide adenine dinucleotide - reduced => Butyryl-ACP (n-C4:0ACP) + Nicotinamide adenine dinucleotide  (cytosol)
   Genes: g.2725.peg.3765 or g.2725.peg.1084

147. 3-oxoacyl-[acyl-carrier-protein] synthase (n-C6:0) (3OAS60), EC 2.3.1.86
   Butyryl-ACP (n-C4:0ACP) + proton + Malonyl-[acyl-carrier protein] => 3-Oxohexanoyl-[acyl-carrier protein] + acyl carrier protein + carbon dioxide  (cytosol)
   Genes: (g.2725.peg.4318 and (g.2725.peg.4152 or g.2725.peg.4012 or g.2725.peg.4037)) or g.2725.peg.1054 or g.2725.peg.4455

148. 3-oxoacyl-[acyl-carrier-protein] reductase (n-C6:0) (3OAR60), EC 1.1.1.100, 2.3.1.-, 2.3.1.85
   3-Oxohexanoyl-[acyl-carrier protein] + proton + Nicotinamide adenine dinucleotide phosphate - reduced <=> (R)-3-Hydroxyhexanoyl-[acyl-carrier protein] + Nicotinamide adenine dinucleotide phosphate  (cytosol)
   Genes: g.2725.peg.240 or g.2725.peg.1358 or g.2725.peg.1649 or g.2725.peg.1166 or g.2725.peg.1945 or g.2725.peg.4001 or g.2725.peg.4457 or g.2725.peg.3050 or g.2725.peg.3185 or g.2725.peg.2323 or g.2725.peg.2023 or g.2725.peg.1168 or g.2725.peg.386

149. 3-hydroxyacyl-[acyl-carrier-protein] dehydratase (n-C6:0) (3HAD60), EC 2.3.1.-, 2.3.1.85, 2.3.1.86
   (R)-3-Hydroxyhexanoyl-[acyl-carrier protein] => Water + trans-Hex-2-enoyl-[acyl-carrier protein]  (cytosol)
   Genes: g.2725.peg.1867

150. enoyl-[acyl-carrier-protein] reductase (NADH) (n-C6:0) (EAR60x), EC 2.3.1.-
   proton + Nicotinamide adenine dinucleotide - reduced + trans-Hex-2-enoyl-[acyl-carrier protein] => Hexanoyl-ACP (n-C6:0ACP) + Nicotinamide adenine dinucleotide  (cytosol)
   Genes: g.2725.peg.1084 or g.2725.peg.3765

151. 3-oxoacyl-[acyl-carrier-protein] synthase (n-C8:0) (3OAS80), EC 2.3.1.86
   proton + Hexanoyl-ACP (n-C6:0ACP) + Malonyl-[acyl-carrier protein] => 3-Oxooctanoyl-[acyl-carrier protein] + acyl carrier protein + carbon dioxide  (cytosol)
   Genes: ((g.2725.peg.4152 or g.2725.peg.4037 or g.2725.peg.4012) and g.2725.peg.4318) or g.2725.peg.1054 or g.2725.peg.4455

152. 3-oxoacyl-[acyl-carrier-protein] reductase (n-C8:0) (3OAR80), EC 1.1.1.100, 2.3.1.-, 2.3.1.85
   3-Oxooctanoyl-[acyl-carrier protein] + proton + Nicotinamide adenine dinucleotide phosphate - reduced <=> (R)-3-Hydroxyoctanoyl-[acyl-carrier protein] + Nicotinamide adenine dinucleotide phosphate  (cytosol)
   Genes: g.2725.peg.386 or g.2725.peg.1168 or g.2725.peg.2023 or g.2725.peg.3185 or g.2725.peg.2323 or g.2725.peg.3050 or g.2725.peg.4001 or g.2725.peg.1945 or g.2725.peg.4457 or g.2725.peg.1649 or g.2725.peg.1166 or g.2725.peg.1358 or g.2725.peg.240

153. 3-hydroxyacyl-[acyl-carrier-protein] dehydratase (n-C8:0) (3HAD80), EC 2.3.1.-, 2.3.1.85, 2.3.1.86
   (R)-3-Hydroxyoctanoyl-[acyl-carrier protein] => Water + trans-Oct-2-enoyl-[acyl-carrier protein]  (cytosol)
   Genes: g.2725.peg.1867

154. enoyl-[acyl-carrier-protein] reductase (NADH) (n-C8:0) (EAR80x), EC 2.3.1.-
   proton + Nicotinamide adenine dinucleotide - reduced + trans-Oct-2-enoyl-[acyl-carrier protein] => Nicotinamide adenine dinucleotide + Octanoyl-ACP (n-C8:0ACP)  (cytosol)
   Genes: g.2725.peg.3765 or g.2725.peg.1084

155. 3-oxoacyl-[acyl-carrier-protein] synthase (n-C10:0) (3OAS100), EC 2.3.1.86
   proton + Malonyl-[acyl-carrier protein] + Octanoyl-ACP (n-C8:0ACP) => 3-Oxodecanoyl-[acyl-carrier protein] + acyl carrier protein + carbon dioxide  (cytosol)
   Genes: (g.2725.peg.4318 and (g.2725.peg.4037 or g.2725.peg.4012 or g.2725.peg.4152)) or g.2725.peg.1054 or g.2725.peg.4455

156. 3-oxoacyl-[acyl-carrier-protein] reductase (n-C10:0) (3OAR100), EC 1.1.1.100, 2.3.1.-, 2.3.1.85
   3-Oxodecanoyl-[acyl-carrier protein] + proton + Nicotinamide adenine dinucleotide phosphate - reduced <=> (R)-3-Hydroxydecanoyl-[acyl-carrier protein] + Nicotinamide adenine dinucleotide phosphate  (cytosol)
   Genes: g.2725.peg.2023 or g.2725.peg.386 or g.2725.peg.1168 or g.2725.peg.3050 or g.2725.peg.2323 or g.2725.peg.3185 or g.2725.peg.1166 or g.2725.peg.1649 or g.2725.peg.1945 or g.2725.peg.4457 or g.2725.peg.4001 or g.2725.peg.1358 or g.2725.peg.240

157. 3-hydroxyacyl-[acyl-carrier-protein] dehydratase (n-C10:0) (3HAD100), EC 2.3.1.-, 2.3.1.85, 2.3.1.86
   (R)-3-Hydroxydecanoyl-[acyl-carrier protein] => Water + trans-Dec-2-enoyl-[acyl-carrier protein]  (cytosol)
   Genes: g.2725.peg.1867 or g.2725.peg.1867

158. enoyl-[acyl-carrier-protein] reductase (NADH) (n-C10:0) (EAR100x), EC 2.3.1.-
   proton + Nicotinamide adenine dinucleotide - reduced + trans-Dec-2-enoyl-[acyl-carrier protein] => Decanoyl-ACP (n-C10:0ACP) + Nicotinamide adenine dinucleotide  (cytosol)
   Genes: g.2725.peg.3765 or g.2725.peg.1084

159. 3-oxoacyl-[acyl-carrier-protein] synthase (n-C12:0) (3OAS120), EC 2.3.1.86
   Decanoyl-ACP (n-C10:0ACP) + proton + Malonyl-[acyl-carrier protein] => 3-Oxododecanoyl-[acyl-carrier protein] + acyl carrier protein + carbon dioxide  (cytosol)
   Genes: (g.2725.peg.4318 and (g.2725.peg.4152 or g.2725.peg.4037 or g.2725.peg.4012)) or g.2725.peg.1054 or g.2725.peg.4455

160. 3-oxoacyl-[acyl-carrier-protein] reductase (n-C12:0) (3OAR120), EC 1.1.1.100, 2.3.1.-, 2.3.1.85
   3-Oxododecanoyl-[acyl-carrier protein] + proton + Nicotinamide adenine dinucleotide phosphate - reduced <=> (R)-3-Hydroxydodecanoyl-[acyl-carrier protein] + Nicotinamide adenine dinucleotide phosphate  (cytosol)
   Genes: g.2725.peg.3185 or g.2725.peg.2323 or g.2725.peg.3050 or g.2725.peg.1168 or g.2725.peg.386 or g.2725.peg.2023 or g.2725.peg.240 or g.2725.peg.1358 or g.2725.peg.1945 or g.2725.peg.4457 or g.2725.peg.4001 or g.2725.peg.1649 or g.2725.peg.1166

161. 3-hydroxyacyl-[acyl-carrier-protein] dehydratase (n-C12:0) (3HAD120), EC 2.3.1.-, 2.3.1.85, 2.3.1.86
   (R)-3-Hydroxydodecanoyl-[acyl-carrier protein] => Water + trans-Dodec-2-enoyl-[acyl-carrier protein]  (cytosol)
   Genes: g.2725.peg.1867 or g.2725.peg.1867

162. enoyl-[acyl-carrier-protein] reductase (NADH) (n-C12:0) (EAR120x), EC 2.3.1.-
   proton + Nicotinamide adenine dinucleotide - reduced + trans-Dodec-2-enoyl-[acyl-carrier protein] => Dodecanoyl-ACP (n-C12:0ACP) + Nicotinamide adenine dinucleotide  (cytosol)
   Genes: g.2725.peg.1084 or g.2725.peg.3765

163. enoyl-[acyl-carrier-protein] reductase (NADPH) (n-C12:0) (EAR120y), EC 2.3.1.86
   proton + Nicotinamide adenine dinucleotide phosphate - reduced + trans-Dodec-2-enoyl-[acyl-carrier protein] => Dodecanoyl-ACP (n-C12:0ACP) + Nicotinamide adenine dinucleotide phosphate  (cytosol)
   Genes: g.2725.peg.195 or g.2725.peg.2876

164. enoyl-[acyl-carrier-protein] reductase (NADPH) (n-C10:0) (EAR100y), EC 2.3.1.86
   proton + Nicotinamide adenine dinucleotide phosphate - reduced + trans-Dec-2-enoyl-[acyl-carrier protein] => Decanoyl-ACP (n-C10:0ACP) + Nicotinamide adenine dinucleotide phosphate  (cytosol)
   Genes: g.2725.peg.195 or g.2725.peg.2876

165. enoyl-[acyl-carrier-protein] reductase (NADPH) (n-C8:0) (EAR80y), EC 2.3.1.86
   proton + Nicotinamide adenine dinucleotide phosphate - reduced + trans-Oct-2-enoyl-[acyl-carrier protein] => Nicotinamide adenine dinucleotide phosphate + Octanoyl-ACP (n-C8:0ACP)  (cytosol)
   Genes: g.2725.peg.2876 or g.2725.peg.195

166. enoyl-[acyl-carrier-protein] reductase (NADPH) (n-C6:0) (EAR60y), EC 2.3.1.86
   proton + Nicotinamide adenine dinucleotide phosphate - reduced + trans-Hex-2-enoyl-[acyl-carrier protein] => Hexanoyl-ACP (n-C6:0ACP) + Nicotinamide adenine dinucleotide phosphate  (cytosol)
   Genes: g.2725.peg.195 or g.2725.peg.2876

167. enoyl-[acyl-carrier-protein] reductase (NADPH) (n-C4:0) (EAR40y), EC 2.3.1.86
   But-2-enoyl-[acyl-carrier protein] + proton + Nicotinamide adenine dinucleotide phosphate - reduced => Butyryl-ACP (n-C4:0ACP) + Nicotinamide adenine dinucleotide phosphate  (cytosol)
   Genes: g.2725.peg.2876 or g.2725.peg.195